One subsystem of AGORA2 Acinetobacter junii NIPH 182, a genome-scale metabolic model of Acinetobacter junii NIPH 182, version 2.01: 4 reactions and 2 genes.

- alpha,beta-Dihydroxyethyl-ThDP + formaldehyde ⇌ glycerone + H+ + Thiamine diphosphate in the cytosol. alpha,beta-Dihydroxyethyl-TPP:formaldehyde glycolaldehydetransferase, encoded by WP_004951730.1.
- formaldehyde + D-xylulose 5-phosphate(2-) ⇌ glycerone + Glyceraldehyde 3-phosphate in the cytosol. D-Xylulose-5-phosphate:formaldehyde glycolaldehydetransferase, encoded by WP_004951730.1.
- hydroxymethylglutathione + NAD+ ⇌ S-formylglutathionate(1-) + H+ + NADH in the cytosol. formaldehyde dehydrogenase (EC 1.1.1, 1.1.1.284), encoded by F949_RS09300. MetaNetX MNXR2062.
- S-(hydroxymethyl)glutathione(1-) + NADP+ ⇌ S-formylglutathionate(1-) + H+ + NADPH in the cytosol. S-(hydroxymethyl)glutathione:NADP+ oxidoreductase (EC 1.1.1.284), encoded by F949_RS09300. MetaNetX MNXR8605.

Genes: WP_004951730.1, F949_RS09300

Subsystem: Methane metabolism